One subsystem of Model Exported from COBRA Toolbox (hongzhonglu/yeast_GEM_multi_omics_analysis), a genome-scale metabolic model of Saccharomyces cerevisiae S288C: 6 reactions.

reaction | equation | compartment | EC | gene rule | PMID
H2O transport, cytoplasm-Golgi membrane | H2O (s_0803) ⇌ H2O (s_2994) | cytoplasm | - | - | -
phosphate transport, cytoplasm-Golgi membrane | phosphate (s_1322) ⇌ phosphate (s_2995) | cytoplasm | - | - | -
H+ transport, cytoplasm-Golgi membrane | H+ (s_0794) ⇌ H+ (s_3146) | cytoplasm | - | - | -
carbon dioxide transport, cytoplasm-Golgi membrane | CO2 (s_0456) ⇌ CO2 (s_3147) | cytoplasm | - | - | -
ATP transport, cytoplasm-Golgi membrane | ATP (s_0434) ⇌ ATP (s_3359) | cytoplasm | - | - | -
ADP transport, cytoplasm-Golgi membrane | ADP (s_0394) ⇌ ADP (s_3360) | cytoplasm | - | - | -

Subsystem: Transport [c, gm]